HT29_Zielinski_2017_core (PhysiCelldFBA/dfba_sbml_models): Tyrosine metabolism
Organism: Homo sapiens
4 reactions and 4 genes.
The model file names no subsystems; reactions are grouped by the subsystem or pathway that their identifiers have in BiGG, VMH, KEGG or MetaCyc, so a group may be only a fragment of its pathway.

reaction | equation | compartment | EC | gene rule | PMID
4-Hydroxyphenylpyruvate:oxygen oxidoreductase | 3-(4-Hydroxyphenyl)pyruvate + O2 -> CO2 + Homogentisate | cytosol | 1.13.11.27 | HPD | -
Homogentisate:oxygen 1,2-oxidoreductase (decyclizing) | Homogentisate + O2 -> 4-Maleylacetoacetate + H+ | cytosol | 1.13.11.5 | HGD | -
maleylacetoacetate isomerase | 4-Maleylacetoacetate -> 4-Fumarylacetoacetate | cytosol | 5.2.1.2 | GSTZ1 or GSTZ1 or GSTZ1 | -
fumarylacetoacetase | 4-Fumarylacetoacetate + H2O -> Acetoacetate + Fumarate + H+ | cytosol | 3.7.1.2 | FAH | -

Genes: HPD, FAH, HGD, GSTZ1